Model Exported from COBRA Toolbox (emilpaulitz/PCM): MetaCyc:L-lysine biosynthesis VI
Organism: an organism or community that the file does not name
14 reactions and 9 genes.

- Adenosine 5-triphosphate + Aspartate + 69.1767 prot_G00155 => Adenosine 5-diphosphate + Aspartyl-4-phosphate in the chloroplast. ATP:L-aspartate 4-phosphotransferase (EC 2.7.2.4), encoded by ATShahdara_1G37920. Rhea 23776, 23777; KEGG R00480; MetaNetX MNXR96085.
- NADPH + H+, proton + Aspartyl-4-phosphate + 0.447731 prot_standard => NADP+ + Orthophosphate + Aspartate 4-semialdehyde in the chloroplast. L-Aspartate-4-semialdehyde:NADP+ oxidoreductase (phosphorylating) (reversible) (EC 1.2.1.11), no gene assigned. Rhea 24284, 24285; KEGG R02291; MetaNetX MNXR96039.
- Pyruvate + Aspartate 4-semialdehyde + 0.0201428 prot_G00499 => H2O, water + H+, proton + (2S,4S)-4-Hydroxy-2,3,4,5-tetrahydrodipicolinate in the chloroplast. Tetrahydrodipicolinate synthase (EC 4.3.3.7), encoded by ATShahdara_2G43410. Rhea 34171, 34172; KEGG R10147; MetaNetX MNXR113514.
- H2O, water + Glutamate + H+, proton + 2,3,4,5-Tetrahydrodipicolinate + 0.614898 prot_G01127 => alpha-Ketoglutarate, 2-Oxoglutarate + Diaminopimelate in the chloroplast. DAP aminotransferase (EC 2.6.1.83), encoded by ATShahdara_4G40660. Rhea 23988, 23989; KEGG R07613; MetaNetX MNXR97144.
- alpha-Ketoglutarate, 2-Oxoglutarate + Diaminopimelate + 0.614898 prot_G01127 => H2O, water + Glutamate + H+, proton + 2,3,4,5-Tetrahydrodipicolinate in the chloroplast. LL-2,6-diaminoheptanedioate:2-oxoglutarate aminotransferase (EC 2.6.1.83), encoded by ATShahdara_4G40660. Rhea 23988, 23989; KEGG R07613; MetaNetX MNXR97144.
- H2O, water + Glutamate + H+, proton + 2,3,4,5-Tetrahydrodipicolinate + 0.614898 prot_G01127 => alpha-Ketoglutarate, 2-Oxoglutarate + Diaminopimelate in the chloroplast. LL-2,6-diaminoheptanedioate:2-oxoglutarate aminotransferase (reversible) (EC 2.6.1.83), encoded by ATShahdara_4G40660. Rhea 23988, 23989; KEGG R07613; MetaNetX MNXR97144.
- Diaminopimelate + 0.070395 prot_G00782 => meso-Diaminopimelate in the chloroplast. LL-2,6-Diaminoheptanedioate 2-epimerase (EC 5.1.1.7), encoded by ATShahdara_3G49340. Rhea 15393, 15394; KEGG R02735; MetaNetX MNXR97143.
- H+, proton + meso-Diaminopimelate + 0.795243 prot_G00899 => CO2, carbon dioxide + Lysine in the chloroplast. DAP decarboxylase (EC 4.1.1.20), encoded by ATShahdara_3G19150. Rhea 15101, 15102; KEGG R00451; MetaNetX MNXR190874.
- H+, proton + meso-Diaminopimelate + 0.803124 prot_G01421 => CO2, carbon dioxide + Lysine in the chloroplast. DAP decarboxylase (EC 4.1.1.20), encoded by ATShahdara_5G20080. Rhea 15101, 15102; KEGG R00451; MetaNetX MNXR190874.
- meso-Diaminopimelate + 0.070395 prot_G00782 => Diaminopimelate in the chloroplast. LL-2,6-Diaminoheptanedioate 2-epimerase (reversible) (EC 5.1.1.7), encoded by ATShahdara_3G49340. Rhea 15393, 15394; KEGG R02735; MetaNetX MNXR97143.
- NADP+ + Orthophosphate + Aspartate 4-semialdehyde + 0.447731 prot_standard => NADPH + H+, proton + Aspartyl-4-phosphate in the chloroplast. L-Aspartate-4-semialdehyde:NADP+ oxidoreductase (phosphorylating) (EC 1.2.1.11), no gene assigned. Rhea 24284, 24285; KEGG R02291; MetaNetX MNXR96039.
- Adenosine 5-triphosphate + Aspartate + 42.631 prot_G00727 => Adenosine 5-diphosphate + Aspartyl-4-phosphate in the chloroplast. ATP:L-aspartate 4-phosphotransferase (EC 2.7.2.4), encoded by ATShahdara_3G11090. Rhea 23776, 23777; KEGG R00480; MetaNetX MNXR96085.
- Adenosine 5-triphosphate + Aspartate + 69.8682 prot_G01203 => Adenosine 5-diphosphate + Aspartyl-4-phosphate in the chloroplast. ATP:L-aspartate 4-phosphotransferase (EC 2.7.2.4), encoded by ATShahdara_4G26820. Rhea 23776, 23777; KEGG R00480; MetaNetX MNXR96085.
- Adenosine 5-triphosphate + Aspartate + 43.375 prot_G01239 => Adenosine 5-diphosphate + Aspartyl-4-phosphate in the chloroplast. ATP:L-aspartate 4-phosphotransferase (EC 2.7.2.4), encoded by ATShahdara_5G21120. Rhea 23776, 23777; KEGG R00480; MetaNetX MNXR96085.

Genes: ATShahdara_4G40660, ATShahdara_3G19150, ATShahdara_5G20080, ATShahdara_2G43410, ATShahdara_1G37920, ATShahdara_3G11090, ATShahdara_4G26820, ATShahdara_5G21120, ATShahdara_3G49340